One subsystem of Path2Models BMID000000140229, a genome-scale metabolic model of Corynebacterium diphtheriae (strain VA01): 23 reactions and 36 genes.
The model assigns no subsystems; reactions are grouped by the KEGG pathway of their KEGG reaction, so a group may be only a fragment of its pathway. Arrows are two-way because the pipeline did not curate directions.

1. D-fructose-1,6-bisphosphate D-glyceraldehyde-3-phosphate-lyase (glycerone-phosphate-forming), EC 4.1.2.13
   D-fructofuranose 1,6-bisphosphate(4-) <=> D-glyceraldehyde 3-phosphate + glycerone phosphate  (intracellular)
   Genes: CDVA01_1913 or MetaCyc_GHYD_1969_MONOMER

2. 2-deoxy-D-ribose-5-phosphate acetaldehyde-lyase (D-glyceraldehyde-3-phosphate-forming), EC 4.1.2.4
   D-glyceraldehyde 3-phosphate + acetaldehyde <=> 2-deoxy-D-ribofuranose 5-phosphate(2-)  (intracellular)
   Genes: CDVA01_0172 or MetaCyc_GHYD_184_MONOMER

3. R02750, EC 2.7.1.15
   H(+) + 2-deoxy-D-ribofuranose 5-phosphate(2-) + ADP <=> ATP + Deoxyribose  (intracellular)
   Genes: CDVA01_0542

4. 2-deoxy-D-ribose 1-phosphate 1,5-phosphomutase, EC 5.4.2.7
   2-deoxy-alpha-D-ribose 1-phosphate(2-) <=> 2-deoxy-D-ribofuranose 5-phosphate(2-)  (intracellular)
   Genes: MetaCyc_GHYD_185_MONOMER

5. Sedoheptulose-7-phosphate:D-glyceraldehyde-3-phosphate glycolaldehyde transferase, EC 2.2.1.1
   sedoheptulose 7-phosphate(2-) + D-glyceraldehyde 3-phosphate <=> D-xylulose 5-phosphate(2-) + D-ribose 5-phosphate  (intracellular)
   Genes: CDVA01_1171 or MetaCyc_GHYD_1206_MONOMER

6. ATP:D-ribose-5-phosphate diphosphotransferase, EC 2.7.6.1
   H(+) + AMP + 5-phosphoribosyl diphosphate <=> ATP + D-ribose 5-phosphate  (intracellular)
   Genes: CDVA01_0777 or MetaCyc_GHYD_800_MONOMER

7. ATP:D-ribose 5-phosphotransferase, EC 2.7.1.15
   H(+) + ADP + D-ribose 5-phosphate <=> ATP + beta-D-ribose  (intracellular)
   Genes: CDVA01_0542

8. D-ribose-5-phosphate aldose-ketose-isomerase, EC 5.3.1.20, 5.3.1.6
   D-ribulose 5-phosphate(2-) <=> D-ribose 5-phosphate  (intracellular)
   Genes: CDVA01_1668 or MetaCyc_GHYD_1711_MONOMER

9. D-Ribose 1,5-phosphomutase, EC 5.4.2.2, 5.4.2.7
   alpha-D-ribose 1-phosphate(2-) <=> D-ribose 5-phosphate  (intracellular)
   Genes: CDVA01_1729

10. D-Ribulose-5-phosphate 3-epimerase, EC 5.1.3.1
   D-xylulose 5-phosphate(2-) <=> D-ribulose 5-phosphate(2-)  (intracellular)
   Genes: CDVA01_1189 or MetaCyc_GHYD_1224_MONOMER

11. 6-phospho-D-gluconate:NADP+ 2-oxidoreductase (decarboxylating), EC 1.1.1.-, 1.1.1.44
   CO(2) + D-ribulose 5-phosphate(2-) + NADPH <=> 6-phosphonatooxy-D-gluconate + NADP(+)  (intracellular)
   Genes: CDVA01_1083 or MetaCyc_GHYD_1117_MONOMER

12. 6-Phospho-D-glucono-1,5-lactone lactonohydrolase, EC 3.1.1.31
   H2O + 6-O-phosphono-D-glucono-1,5-lactone <=> H(+) + 6-phosphonatooxy-D-gluconate  (intracellular)
   Genes: CDVA01_1175 or MetaCyc_GHYD_1210_MONOMER

13. ATP:D-Gluconate 6-phosphotransferase, EC 2.7.1.12
   H(+) + 6-phosphonatooxy-D-gluconate + ADP <=> ATP + D-gluconate  (intracellular)
   Genes: CDVA01_0155 or MetaCyc_GHYD_166_MONOMER

14. D-glucose-6-phosphate:NADP+ 1-oxidoreductase, EC 1.1.1.49
   H(+) + 6-O-phosphono-D-glucono-1,5-lactone + NADPH <=> NADP(+) + beta-D-glucose 6-phosphate(2-)  (intracellular)
   Genes: CDVA01_1173 or MetaCyc_GHYD_1208_MONOMER

15. alpha-D-Glucose 6-phosphate ketol-isomerase, EC 5.1.3.15, 5.3.1.9
   alpha-D-glucose 6-phosphate(2-) <=> beta-D-glucose 6-phosphate(2-)  (intracellular)
   Genes: CDVA01_0712 or CDVA01_2160

16. D-glyceraldehyde 3-phosphate:NADP+ oxidoreductase, EC 1.2.1.9
   H2O + NADP(+) + D-glyceraldehyde 3-phosphate <=> 2 H(+) + 3-phospho-D-glycerate + NADPH  (intracellular)
   Genes: MetaCyc_GHYD_791_MONOMER or MetaCyc_GHYD_1214_MONOMER

17. D-Fructose 6-phosphate:D-glyceraldehyde-3-phosphate glycolaldehyde transferase, EC 2.2.1.1
   D-xylulose 5-phosphate(2-) + D-erythrose 4-phosphate(2-) <=> D-glyceraldehyde 3-phosphate + beta-D-fructofuranose 6-phosphate(2-)  (intracellular)
   Genes: CDVA01_1171 or MetaCyc_GHYD_1206_MONOMER

18. sedoheptulose-7-phosphate:D-glyceraldehyde-3-phosphate glyceronetransferase, EC 2.2.1.2
   D-erythrose 4-phosphate(2-) + beta-D-fructofuranose 6-phosphate(2-) <=> sedoheptulose 7-phosphate(2-) + D-glyceraldehyde 3-phosphate  (intracellular)
   Genes: CDVA01_1172 or MetaCyc_GHYD_1207_MONOMER

19. ATP:D-fructose-6-phosphate 1-phosphotransferase, EC 2.7.1.11
   H(+) + D-fructofuranose 1,6-bisphosphate(4-) + ADP <=> ATP + beta-D-fructofuranose 6-phosphate(2-)  (intracellular)
   Genes: CDVA01_0961 or CDVA01_0812 or MetaCyc_GHYD_987_MONOMER or MetaCyc_GHYD_1354_MONOMER

20. D-Fructose-1,6-bisphosphate 1-phosphohydrolase, EC 3.1.3.11
   H2O + D-fructofuranose 1,6-bisphosphate(4-) <=> beta-D-fructofuranose 6-phosphate(2-) + phosphate  (intracellular)
   Genes: CDVA01_0812 or CDVA01_0961 or MetaCyc_GHYD_837_MONOMER

21. alpha-D-Glucose 6-phosphate ketol-isomerase, EC 5.3.1.9
   beta-D-fructofuranose 6-phosphate(2-) <=> alpha-D-glucose 6-phosphate(2-)  (intracellular)
   Genes: CDVA01_0712 or MetaCyc_GHYD_735_MONOMER

22. ADP:D-fructose-6-phosphate 1-phosphotransferase, EC 2.7.1.146
   H(+) + AMP + D-fructofuranose 1,6-bisphosphate(4-) <=> ADP + beta-D-fructofuranose 6-phosphate(2-)  (intracellular)
   Genes: CDVA01_0812 or CDVA01_0961

23. ATP:(R)-glycerate 2-phosphotransferase, EC 2.7.1.165, 2.7.1.31
   H(+) + 2-phospho-D-glycerate + ADP <=> D-glycerate + ATP  (intracellular)
   Genes: MetaCyc_GHYD_1461_MONOMER

Subsystem: Pentose phosphate pathway